gimme_output (diCenzo-GC/Tn-Core): Glyoxylate and dicarboxylate metabolism
Organism: an organism or community that the file does not name
5 reactions and 8 genes.
The model file names no subsystems; reactions are grouped by the subsystem or pathway that their identifiers have in BiGG, VMH, KEGG or MetaCyc, so a group may be only a fragment of its pathway.

1. 3 Hydroxybutanoyl CoA NADP oxidoreductase (rxn01453_c0), EC 1.1.1.36
   NADP + (R)-3-Hydroxybutanoyl-CoA ⇌ H+ + NADPH + Acetoacetyl-CoA  (cytosol)
   Genes: smc03878
   Note: PROTEIN_ASSOCIATION:phbB;KEGG_RID:R01977;PROTEIN_CLASS:1.1.1.36

2. hydrogen-peroxide:hydrogen-peroxide oxidoreductase (rxn00006_c0), EC 1.11.1.21, 1.11.1.6
   2 H2O2 → 2 H2O + O2  (cytosol)
   Genes: smb20007 or sma2379 or smc00819
   Note: PROTEIN_ASSOCIATION:(catC or katB or katA);KEGG_RID:R00009;PROTEIN_CLASS:1.11.1.6

3. glycolaldehyde:NAD+ oxidoreductase (rxn00979_c0), EC 1.2.1.21
   H2O + NAD + Glycolaldehyde → 2 H+ + NADH + Glycolate  (cytosol)
   Genes: unknown gene
   Note: PROTEIN_ASSOCIATION:Unknown;KEGG_RID:R01333;PROTEIN_CLASS:1.2.1.21

4. (S)-2-Hydroxy-acid:oxygen 2-oxidoreductase (rxn00333_c0), EC 1.1.3.15
   O2 + Glycolate → H2O2 + Glyoxalate  (cytosol)
   Genes: smc00832 and smc00833 and smc00926
   Note: PROTEIN_ASSOCIATION:(glcD and glcE and glcF);KEGG_RID:R00475;PROTEIN_CLASS:1.1.3.15

5. glycine synthase (rxn00908), EC 1.4.4.2, 1.8.1.4, 2.1.2.10
   Glycine + NAD + Tetrahydrofolate ⇌ CO2 + NADH + NH3 + 5-10-Methylenetetrahydrofolate  (cytosol)
   Genes: sma2145
   Note: PROTEIN_ASSOCIATION:sma2145;PROTEIN_CLASS:2.7.2.2

Genes: smc03878, smb20007, sma2379, smc00819, smc00832, smc00833, smc00926, sma2145